1382925.3 (emmamglass/PATHGENN): Riboflavin metabolism
Organism: Helicobacter pylori oki673
8 reactions and 6 genes.
The model file names no subsystems; reactions are grouped by the subsystem or pathway that their identifiers have in BiGG, VMH, KEGG or MetaCyc, so a group may be only a fragment of its pathway.
Identifiers like hpye:HPOKI154_04080 are KEGG genes, often of other species, which seem to stand in for this genome's matching genes.

- 3 H2O + GTP => 2,5-Diamino-6-(5'-phosphoribosylamino)-4-pyrimidineone + PPi + Formate + 3 H+ in the cytosol. GTP 7,8-8,9-dihydrolase (diphosphate-forming) (EC 3.5.4.25), encoded by hpye:HPOKI154_04080 or hpyg:HPOKI673_04075.
- H2O + H+ + 2,5-Diamino-6-(5'-phosphoribosylamino)-4-pyrimidineone => 5-Amino-6--5-phosphoribosylaminouracil + NH3 in the cytosol. 2,5-Diamino-6-hydroxy-4-(5-phosphoribosylamino)-pyrimidine 2-aminohydrolase (EC 3.5.4.26), encoded by hpye:HPOKI154_07540.
- 5-Amino-6--5-phosphoribitylaminouracil + NADP <=> NADPH + H+ + 5-Amino-6--5-phosphoribosylaminouracil in the cytosol. 5-Amino-6-(5-Phosphoribitylamino)Uracil:Nadp+ 1'-Oxidoreductase (EC 1.1.1.193), encoded by hpye:HPOKI154_07540.
- D-Ribulose5-phosphate => 3-4-dihydroxy-2-butanone4-phosphate + Formate + H+ in the cytosol. 3,4-Dihydroxy-2-butanone 4-phosphate synthase (EC 4.1.99.12), encoded by hpyg:HPOKI673_04075.
- 4--1-D-Ribitylamino-5-aminouracil + 3-4-dihydroxy-2-butanone4-phosphate => 6-7-Dimethyl-8--1-D-ribityllumazine + 2 H2O + Phosphate + H+ in the cytosol. 5-amino-6-(D-ribitylamino)uracil butanedionetransferase (EC 2.5.1.78), encoded by hpyg:HPOKI673_08045.
- H+ + 2 6-7-Dimethyl-8--1-D-ribityllumazine => Riboflavin + 4--1-D-Ribitylamino-5-aminouracil in the cytosol. 6,7-Dimethyl-8-(1-D-ribityl)lumazine:6,7-dimethyl-8-(1-D-ribityl) (EC 2.5.1.9), encoded by hpye:HPOKI154_00080.
- Riboflavin + ATP <=> FMN + ADP in the cytosol. ATP:riboflavin 5'-phosphotransferase (EC 2.7.1.26), encoded by hpye:HPOKI154_01910.
- ATP + FMN => PPi + FAD in the cytosol. ATP:FMN adenylyltransferase (EC 2.7.7.2), encoded by hpye:HPOKI154_01910.